One subsystem of AGORA2 Escherichia coli FRIK1985, a genome-scale metabolic model of Escherichia coli FRIK1985, version 2.01: 23 reactions and 22 genes.

1. Carbamoyl-Phosphate Synthase (Glutamine-Hydrolysing), EC 6.3.5.5
   2 ATP + L-glutamine + Water + Bicarbonate → 2 ADP + Carbamoyl phosphate + L-glutamate + 2 proton + hydrogenphosphate  (cytosol)
   Genes: 1005476.3.207_4.peg or 1005476.3.208_1.peg

2. aspartate carbamoyltransferase, EC 2.1.3.2
   L-aspartate + Carbamoyl phosphate → N-Carbamoyl-L-aspartate + proton + hydrogenphosphate  (cytosol)
   Genes: 1005476.3.5262_5.peg

3. Dihydroorotase, EC 3.5.2.3
   (S)-dihydroorotate + Water ⇌ N-Carbamoyl-L-aspartate + proton  (cytosol)
   Genes: 1005476.3.1562_6.peg

4. CTP Synthase (Glutamine), EC 6.3.4.2
   ATP + L-glutamine + Water + UTP → ADP + CTP + L-glutamate + 2 proton + hydrogenphosphate  (cytosol)
   Genes: 1005476.3.3685_19.peg

5. dihydoorotic acid dehydrogenase (quinone8), EC 1.3.5.2
   (S)-dihydroorotate + Ubiquinone-8 → Orotate + Ubiquinol-8  (cytosol)
   Genes: 1005476.3.1242_12.peg

6. Orotidine-5-phosphate pyrophosphate phosphoribosyltransferase, EC 2.4.2.10
   Orotate + 5-Phospho-alpha-D-ribose 1-diphosphate → Orotidine 5-phosphate + Diphosphate  (cytosol)
   Genes: 1005476.3.4595_13.peg

7. Orotidine-5-Phosphate Decarboxylase, EC 4.1.1.23
   proton + Orotidine 5-phosphate → Carbon dioxide + UMP  (cytosol)
   Genes: 1005476.3.1922_14.peg

8. dihydroorotic acid (menaquinone-8), EC 1.3.5.2
   (S)-dihydroorotate + Menaquinone 8 → Menaquinol 8 + Orotate  (cytosol)
   Genes: 1005476.3.1242_12.peg

9. Uridine Kinase (ATP:Uridine), EC 2.7.1.213, 2.7.1.48
   ATP + Uridine → ADP + proton + UMP  (cytosol)
   Genes: ECFRIK1985_RS16615 or WP_001295424.1 or (ECFRIK1985_RS20980 or WP_000808389.1)

10. cytidine kinase (dCTP:Cytidine), EC 2.7.1.48
   Cytidine + dCTP → CMP + dCDP + proton  (cytosol)
   Genes: ECFRIK1985_RS16615 or (WP_000808389.1 or ECFRIK1985_RS20980)

11. cytidine kinase (dUTP:Cytidine), EC 2.7.1.48
   Cytidine + dUTP → CMP + dUDP + proton  (cytosol)
   Genes: ECFRIK1985_RS16615 or (WP_000808389.1 or ECFRIK1985_RS20980)

12. cytidine kinase (dATP:Cytidine), EC 2.7.1.48
   Cytidine + dATP → CMP + dADP + proton  (cytosol)
   Genes: ECFRIK1985_RS16615 or (ECFRIK1985_RS20980 or WP_000808389.1)

13. cytidine kinase (dGTP:Cytidine), EC 2.7.1.48
   Cytidine + dGTP → CMP + dGDP + proton  (cytosol)
   Genes: ECFRIK1985_RS16615 or (WP_000808389.1 or ECFRIK1985_RS20980)

14. cytidine kinase (dTTP:Cytidine), EC 2.7.1.48
   Cytidine + dTTP → CMP + dTDP + proton  (cytosol)
   Genes: ECFRIK1985_RS16615 or (WP_000808389.1 or ECFRIK1985_RS20980)

15. uridine kinase (GTP:Uridine), EC 2.7.1.48
   GTP + Uridine → GDP + proton + UMP  (cytosol)
   Genes: ECFRIK1985_RS16615 or WP_001295424.1 or (ECFRIK1985_RS20980 or WP_000808389.1)

16. uridine kinase (ITP:Uridine), EC 2.7.1.48
   ITP(3-) + Uridine → proton + IDP(3-) + UMP  (cytosol)
   Genes: ECFRIK1985_RS16615 or WP_001295424.1 or (ECFRIK1985_RS20980 or WP_000808389.1)

17. uridine kinase (UTP:Uridine), EC 2.7.1.48
   Uridine + UTP → proton + UDP + UMP  (cytosol)
   Genes: ECFRIK1985_RS16615 or (ECFRIK1985_RS20980 or WP_000808389.1)

18. uridine kinase (dCTP:Uridine), EC 2.7.1.48
   dCTP + Uridine → dCDP + proton + UMP  (cytosol)
   Genes: ECFRIK1985_RS16615 or (ECFRIK1985_RS20980 or WP_000808389.1)

19. uridine kinase (dUTP:Uridine), EC 2.7.1.48
   dUTP + Uridine → dUDP + proton + UMP  (cytosol)
   Genes: ECFRIK1985_RS16615 or (ECFRIK1985_RS20980 or WP_000808389.1)

20. uridine kinase (dATP:Uridine), EC 2.7.1.48
   dATP + Uridine → dADP + proton + UMP  (cytosol)
   Genes: ECFRIK1985_RS16615 or (ECFRIK1985_RS20980 or WP_000808389.1)

21. uridine kinase (dGTP:Uridine), EC 2.7.1.48
   dGTP + Uridine → dGDP + proton + UMP  (cytosol)
   Genes: ECFRIK1985_RS16615 or (ECFRIK1985_RS20980 or WP_000808389.1)

22. uridine kinase (dTTP:Uridine), EC 2.7.1.48
   dTTP + Uridine → dTDP + proton + UMP  (cytosol)
   Genes: ECFRIK1985_RS16615 or (ECFRIK1985_RS20980 or WP_000808389.1)

23. yUMP synthetase, EC 4.2.1.70
   alpha-D-Ribose 5-phosphate + uracil ⇌ Water + Pseudouridine 5-phosphate  (cytosol)
   Genes: (ECFRIK1985_RS18455 and ECFRIK1985_RS23045) or (ECFRIK1985_RS11015 and ECFRIK1985_RS09680 and (ECFRIK1985_RS19950 or WP_000079092.1) and ECFRIK1985_RS01460 and (WP_000846342.1 or ECFRIK1985_RS08870) and ECFRIK1985_RS17795)

Subsystem: Pyrimidine synthesis